Histidine metabolism in an organism or community that the file does not name
Subsystem of bin24.fa_assembly.RAST.mdl (vicru93/Community-scale-metabolic-modelling-in-AD), a genome-scale metabolic model of an organism or community that the file does not name. It holds 12 reactions and 23 genes.
The model file names no subsystems; reactions are grouped by the subsystem or pathway that their identifiers have in BiGG, VMH, KEGG or MetaCyc, so a group may be only a fragment of its pathway.

1. 5-Amino-2-oxopentanoate:2-oxoglutarate aminotransferase, EC 2.6.1.9
   2-Oxoglutarate + L-histidinol-phosphate <=> L-Glutamate + imidazole acetol-phosphate  (cytosol)
   Genes: bin24.fa_assembly.RAST.CDS.1820 and bin24.fa_assembly.RAST.CDS.1820_mRNA

2. 1-(5-phospho-D-ribosyl)-ATP:diphosphate phospho-alpha-D-ribosyl-transferase, EC 2.4.2.17
   ATP + PRPP => PPi + H+ + Phosphoribosyl-ATP  (cytosol)
   Genes: bin24.fa_assembly.RAST.CDS.1066 and bin24.fa_assembly.RAST.CDS.123

3. Phosphoribosyl-ATP pyrophosphohydrolase, EC 3.6.1.31
   H2O + Phosphoribosyl-ATP => PPi + 2 H+ + Phosphoribosyl-AMP  (cytosol)
   Genes: bin24.fa_assembly.RAST.CDS.1065

4. 1-(5-phospho-D-ribosyl)-AMP 1,6-hydrolase, EC 3.5.4.19
   H2O + Phosphoribosyl-AMP <=> phosphoribosylformiminoaicar-phosphate  (cytosol)
   Genes: bin24.fa_assembly.RAST.CDS.124_mRNA and bin24.fa_assembly.RAST.CDS.1065 and bin24.fa_assembly.RAST.CDS.124

5. N-(5'-Phospho-D-ribosylformimino)-5-amino-1- (5''-phospho-D-ribosyl)-4-imidazolecarboxamide ketol-isomerase, EC 5.3.1.16
   H+ + phosphoribosylformiminoaicar-phosphate <=> phosphoribulosylformimino-AICAR-phosphate  (cytosol)
   Genes: bin24.fa_assembly.RAST.CDS.499 and bin24.fa_assembly.RAST.CDS.499_mRNA

6. Imidazole-glycerol-3-phosphate synthase, EC 2.4.2.-, 4.1.3.-, 4.3.2.10
   L-Glutamine + phosphoribulosylformimino-AICAR-phosphate => L-Glutamate + 2 H+ + D-erythro-imidazol-glycerol-phosphate + AICAR  (cytosol)
   Genes: bin24.fa_assembly.RAST.CDS.971 and bin24.fa_assembly.RAST.CDS.497 and bin24.fa_assembly.RAST.CDS.497_mRNA and bin24.fa_assembly.RAST.CDS.150 and bin24.fa_assembly.RAST.CDS.971_mRNA and bin24.fa_assembly.RAST.CDS.150_mRNA

7. D-erythro-1-(Imidazol-4-yl)glycerol 3-phosphate hydro-lyase, EC 4.2.1.19
   D-erythro-imidazol-glycerol-phosphate => H2O + imidazole acetol-phosphate  (cytosol)

8. L-Histidinol-phosphate phosphohydrolase, EC 3.1.3.15
   H2O + L-histidinol-phosphate => Phosphate + L-Histidinol  (cytosol)
   Genes: bin24.fa_assembly.RAST.CDS.470_mRNA and bin24.fa_assembly.RAST.CDS.470

9. L-Histidinol:NAD+ oxidoreductase, EC 1.1.1.23
   NAD + L-Histidinol <=> NADH + H+ + L-Histidinal  (cytosol)
   Genes: bin24.fa_assembly.RAST.CDS.1819 and bin24.fa_assembly.RAST.CDS.1819_mRNA

10. L-Histidinal:NAD+ oxidoreductase, EC 1.1.1.23
   H2O + NAD + L-Histidinal => NADH + 2 H+ + L-Histidine  (cytosol)
   Genes: bin24.fa_assembly.RAST.CDS.1819 and bin24.fa_assembly.RAST.CDS.1819_mRNA

11. 4-imidazolone-5-propanoate amidohydrolase, EC 3.5.2.7
   H2O + H+ + 4-Imidazolone-5-propanoate => N-Formimino-L-glutamate  (cytosol)
   Genes: bin24.fa_assembly.RAST.CDS.1063 and bin24.fa_assembly.RAST.CDS.1063_mRNA

12. Imidazole acetaldehyde:NAD+ oxidoreductase, EC 1.2.1.3
   H2O + NAD + Imidazole acetaldehyde => NADH + 2 H+ + 4-Imidazoleacetate  (cytosol)
   Genes: bin24.fa_assembly.RAST.CDS.1756 and bin24.fa_assembly.RAST.CDS.1756_mRNA

Genes: bin24.fa_assembly.RAST.CDS.1820, bin24.fa_assembly.RAST.CDS.1820_mRNA, bin24.fa_assembly.RAST.CDS.1066, bin24.fa_assembly.RAST.CDS.123, bin24.fa_assembly.RAST.CDS.470_mRNA, bin24.fa_assembly.RAST.CDS.470, bin24.fa_assembly.RAST.CDS.1819, bin24.fa_assembly.RAST.CDS.1819_mRNA, bin24.fa_assembly.RAST.CDS.124_mRNA, bin24.fa_assembly.RAST.CDS.1065, bin24.fa_assembly.RAST.CDS.124, bin24.fa_assembly.RAST.CDS.499, bin24.fa_assembly.RAST.CDS.499_mRNA, bin24.fa_assembly.RAST.CDS.1063, bin24.fa_assembly.RAST.CDS.1063_mRNA, bin24.fa_assembly.RAST.CDS.971, bin24.fa_assembly.RAST.CDS.497, bin24.fa_assembly.RAST.CDS.497_mRNA, bin24.fa_assembly.RAST.CDS.150, bin24.fa_assembly.RAST.CDS.971_mRNA, bin24.fa_assembly.RAST.CDS.150_mRNA, bin24.fa_assembly.RAST.CDS.1756, bin24.fa_assembly.RAST.CDS.1756_mRNA